Glyoxylate and dicarboxylate metabolism - Porphyrobacter sp. ULC335
KEGG pathway poru00630
Organism: Porphyrobacter sp. ULC335 (Prokaryotes > Bacteria > Alphaproteobacteria > Porphyrobacter)
Genes are placed on KEGG's reference pathway by orthology. The organism may not use every step.
Only part of this genome's gene assignments is listed here.
Class: Metabolism > Carbohydrate metabolism

## Reactions
(R)-Methylmalonyl-CoA <=> Succinyl-CoA (R00833, EC 5.4.99.2). Catalysed by methylmalonyl-CoA mutase: scpA (KVF90_10440).
Glycine => Ammonia. Glycine + Tetrahydrofolate + NAD+ <=> 5,10-Methylenetetrahydrofolate + Ammonia + CO2 + NADH + H+ (R01221, EC 1.4.1.27). Catalysed by dihydrolipoyl dehydrogenase: lpdA (KVF90_11760), lpdA (KVF90_13420); glycine cleavage system T protein (aminomethyltransferase): gcvT (KVF90_06415).
L-Glutamate => L-Glutamine. ATP + L-Glutamate + Ammonia <=> ADP + Orthophosphate + L-Glutamine (R00253, EC 6.3.1.2). Catalysed by glutamine synthetase: glnA (KVF90_07945).
Acetate => Acetyl-CoA. ATP + Acetate + CoA <=> AMP + Diphosphate + Acetyl-CoA (R00235, EC 6.2.1.1). Catalysed by acetyl-CoA synthetase: acs (KVF90_07670).
N-Formylderivatives => Formate. 10-Formyltetrahydrofolate + H2O <=> Formate + Tetrahydrofolate (R00944, EC 3.5.1.10). Catalysed by formyltetrahydrofolate deformylase: purU (KVF90_00705).
